One subsystem of AGORA2 Escherichia coli DEC5C, a genome-scale metabolic model of Escherichia coli DEC5C, version 2.01: 23 reactions and 22 genes.

1. Carbamoyl-Phosphate Synthase (Glutamine-Hydrolysing), EC 6.3.5.5
   2 ATP + L-glutamine + H2O + Bicarbonate => 2 ADP + Carbamoyl phosphate + L-glutamate + 2 H+ + phosphate  (cytosol)
   Genes: 868157.3.116_4.peg or 868157.3.117_1.peg
   Rhea 18636; KEGG R00575; MetaNetX MNXR96485

2. aspartate carbamoyltransferase, EC 2.1.3.2
   L-aspartate + Carbamoyl phosphate => N-Carbamoyl-L-aspartate + H+ + phosphate  (cytosol)
   Genes: 868157.3.5159_5.peg
   Rhea 20016; KEGG R01397; MetaNetX MNXR96080

3. Dihydroorotase, EC 3.5.2.3
   (S)-dihydroorotate + H2O <=> N-Carbamoyl-L-aspartate + H+  (cytosol)
   Genes: 868157.3.1521_6.peg
   Rhea 24299; KEGG R01993; MetaNetX MNXR97428

4. CTP Synthase (Glutamine), EC 6.3.4.2
   ATP + L-glutamine + H2O + UTP => ADP + CTP + L-glutamate + 2 H+ + phosphate  (cytosol)
   Genes: 868157.3.3460_19.peg
   Rhea 26429; KEGG R00573; MetaNetX MNXR96945

5. dihydoorotic acid dehydrogenase (quinone8), EC 1.3.5.2
   (S)-dihydroorotate + Ubiquinone-8 => Orotate + Ubiquinol-8  (cytosol)
   Genes: 868157.3.1372_7.peg
   MetaNetX MNXR68704

6. Orotidine-5-phosphate pyrophosphate phosphoribosyltransferase, EC 2.4.2.10
   Orotate + 5-Phospho-alpha-D-ribose 1-diphosphate => Orotidine 5-phosphate + Diphosphate  (cytosol)
   Genes: 868157.3.4466_13.peg
   MetaNetX MNXR69599

7. Orotidine-5-Phosphate Decarboxylase, EC 4.1.1.23
   H+ + Orotidine 5-phosphate => CO2 + UMP  (cytosol)
   Genes: 868157.3.1815_14.peg
   Rhea 11599; KEGG R00965; MetaNetX MNXR102190

8. dihydroorotic acid (menaquinone-8), EC 1.3.5.2
   (S)-dihydroorotate + Menaquinone 8 => Menaquinol 8 + Orotate  (cytosol)
   Genes: 868157.3.1372_7.peg
   MetaNetX MNXR26702

9. Uridine Kinase (ATP:Uridine), EC 2.7.1.213, 2.7.1.48
   ATP + Uridine => ADP + H+ + UMP  (cytosol)
   Genes: BC01_RS13350 or WP_001295424.1 or (BC01_RS17605 or WP_000808390.1)
   KEGG R00964; MetaNetX MNXR105162

10. cytidine kinase (dCTP:Cytidine), EC 2.7.1.48
   Cytidine + dCTP => CMP + dCDP + H+  (cytosol)
   Genes: BC01_RS13350 or (BC01_RS17605 or WP_000808390.1)
   MetaNetX MNXR73903

11. cytidine kinase (dUTP:Cytidine), EC 2.7.1.48
   Cytidine + dUTP => CMP + dUDP + H+  (cytosol)
   Genes: BC01_RS13350 or (WP_000808390.1 or BC01_RS17605)
   MetaNetX MNXR73904

12. cytidine kinase (dATP:Cytidine), EC 2.7.1.48
   Cytidine + dATP => CMP + dADP + H+  (cytosol)
   Genes: BC01_RS13350 or (WP_000808390.1 or BC01_RS17605)
   MetaNetX MNXR59265

13. cytidine kinase (dGTP:Cytidine), EC 2.7.1.48
   Cytidine + dGTP => CMP + dGDP + H+  (cytosol)
   Genes: BC01_RS13350 or (BC01_RS17605 or WP_000808390.1)
   MetaNetX MNXR73843

14. cytidine kinase (dTTP:Cytidine), EC 2.7.1.48
   Cytidine + dTTP => CMP + dTDP + H+  (cytosol)
   Genes: BC01_RS13350 or (WP_000808390.1 or BC01_RS17605)
   MetaNetX MNXR73844

15. uridine kinase (GTP:Uridine), EC 2.7.1.48
   GTP + Uridine => GDP + H+ + UMP  (cytosol)
   Genes: BC01_RS13350 or WP_001295424.1 or (WP_000808390.1 or BC01_RS17605)
   KEGG R00968; MetaNetX MNXR105163

16. uridine kinase (ITP:Uridine), EC 2.7.1.48
   ITP(3-) + Uridine => H+ + IDP(3-) + UMP  (cytosol)
   Genes: BC01_RS13350 or WP_001295424.1 or (BC01_RS17605 or WP_000808390.1)
   KEGG R00970; MetaNetX MNXR105164

17. uridine kinase (UTP:Uridine), EC 2.7.1.48
   Uridine + UTP => H+ + UDP + UMP  (cytosol)
   Genes: BC01_RS13350 or (WP_000808390.1 or BC01_RS17605)
   MetaNetX MNXR73712

18. uridine kinase (dCTP:Uridine), EC 2.7.1.48
   dCTP + Uridine => dCDP + H+ + UMP  (cytosol)
   Genes: BC01_RS13350 or (BC01_RS17605 or WP_000808390.1)
   MetaNetX MNXR73895

19. uridine kinase (dUTP:Uridine), EC 2.7.1.48
   dUTP + Uridine => dUDP + H+ + UMP  (cytosol)
   Genes: BC01_RS13350 or (WP_000808390.1 or BC01_RS17605)
   MetaNetX MNXR73896

20. uridine kinase (dATP:Uridine), EC 2.7.1.48
   dATP + Uridine => dADP + H+ + UMP  (cytosol)
   Genes: BC01_RS13350 or (WP_000808390.1 or BC01_RS17605)
   MetaNetX MNXR59266

21. uridine kinase (dGTP:Uridine), EC 2.7.1.48
   dGTP + Uridine => dGDP + H+ + UMP  (cytosol)
   Genes: BC01_RS13350 or (WP_000808390.1 or BC01_RS17605)
   MetaNetX MNXR73814

22. uridine kinase (dTTP:Uridine), EC 2.7.1.48
   dTTP + Uridine => dTDP + H+ + UMP  (cytosol)
   Genes: BC01_RS13350 or (BC01_RS17605 or WP_000808390.1)
   MetaNetX MNXR73845

23. yUMP synthetase, EC 4.2.1.70
   alpha-D-Ribose 5-phosphate + uracil <=> H2O + Pseudouridine 5-phosphate  (cytosol)
   Genes: (BC01_RS19900 and BC01_RS14820) or (BC01_RS14145 and BC01_RS00755 and (BC01_RS16205 or WP_000079092.1) and (BC01_RS07745 or WP_000846342.1) and BC01_RS08070 and BC01_RS09040)
   MetaNetX MNXR70083

Subsystem: Pyrimidine synthesis